One subsystem of annotated_genome (rafaefarrukh/BSc_Thesis), a genome-scale metabolic model of an organism or community that the file does not name: 3 reactions.
The model file names no subsystems; reactions are grouped by the subsystem or pathway that their identifiers have in BiGG, VMH, KEGG or MetaCyc, so a group may be only a fragment of its pathway.

1. ethanol transport via diffusion (extracellular to periplasm)
   Ethanol [cytosol] ⇌ Ethanol [extracellular space]

2. sulfite transport via diffusion (extracellular to periplasm)
   Sulfite [cytosol] ⇌ Sulfite [extracellular space]

3. O2 transport via diffusion
   O2 [extracellular space] → O2 [cytosol]

Subsystem: Transport, Outer Membrane Porin